A KEGG organism pathway
Organism: Listeria monocytogenes SLCC2479 (serotype 3c) (Prokaryotes > Bacteria > Bacilli > Listeria)
Derived from the reference map by orthology, which does not show that the pathway is active here.

Reaction sequence 1
(1) D-Glucose 1-phosphate => dTDP-glucose. dTTP + D-Glucose 1-phosphate <=> Diphosphate + dTDP-glucose (R02328, EC 2.7.7.24). Catalysed by glucose-1-phosphate thymidylyltransferase: LMOSLCC2479_1094.
(2) dTDP-glucose => dTDP-4-oxo-6-deoxy-D-glucose. dTDP-glucose <=> dTDP-4-oxo-6-deoxy-D-glucose + H2O (R06513, EC 4.2.1.46). Catalysed by dTDP-glucose 4,6-dehydratase: rfbB (LMOSLCC2479_1097).
(3) dTDP-4-oxo-6-deoxy-D-glucose <=> dTDP-4-dehydro-beta-L-rhamnose (R06514, EC 5.1.3.13). Catalysed by dTDP-4-dehydrorhamnose 3,5-epimerase: rfbC (LMOSLCC2479_1096).
(4) dTDP-4-dehydro-beta-L-rhamnose => dTDP-L-rhamnose. dTDP-L-rhamnose + NADP+ <=> dTDP-4-dehydro-beta-L-rhamnose + NADPH + H+ (R02777, EC 1.1.1.133). Catalysed by dTDP-4-dehydrorhamnose reductase: rfbD (LMOSLCC2479_1098).

Further reactions
D-Glucose 1-phosphate <=> D-Glucose 6-phosphate (R08639, EC 5.4.2.2). Catalysed by phosphoglucomutase: LMOSLCC2479_2536.
1D-myo-Inositol 3-phosphate => myo-Inositol. 1D-myo-Inositol 3-phosphate + H2O <=> myo-Inositol + Orthophosphate (R01187, EC 3.1.3.25). Catalysed by myo-inositol-1(or 4)-monophosphatase: LMOSLCC2479_1079.
D-Glucose => D-Glucose 6-phosphate. ATP + D-Glucose <=> ADP + D-Glucose 6-phosphate (R00299, EC 2.7.1.2). Catalysed by glucokinase: glcK (LMOSLCC2479_1399).

Name of this pathway: Streptomycin biosynthesis - Listeria monocytogenes SLCC2479 (serotype 3c)
KEGG pathway lmoy00521
Class: Metabolism > Biosynthesis of other secondary metabolites

Streptomycin is an aminocyclitol-aminoglycoside antibiotic produced by Streptomyces griseus. Streptomycin consists of aminocyclitol (streptidine), 6-deoxyhexose (streptose), and N-methyl-L-glucosamine moieties, which are formed by independent biosynthetic pathways. All of the moieties are derived from D-glucose. The streptidine moiety is synthesized via myo-inositol, which is then oxidized at C-1 and transaminated to give scyllo-inosamine. After phosphorylation, the compound is transamidinated by arginine. The same procedure is repeated at the C-3 position. The streptose moiety is made from D-glucose via a dTDP-glucose pathway. The exact biosynthetic route for the N-methyl-L-glucosamine moiety is unknown, though the biosynthetic gene cluster have been proposed.

Modules complete in this genome
dTDP-L-Rha biosynthesis, Glc-1P => dTDP-L-Rha (M00793)
